EMBL GEMs Mycoplasma californicum ST 6: Transport
Organism: Mycoplasma californicum ST 6
43 reactions and 5 genes.
The model file names no subsystems; reactions are grouped by the subsystem or pathway that their identifiers have in BiGG, VMH, KEGG or MetaCyc, so a group may be only a fragment of its pathway.

1. 3  AMP transport inout via proton symport
   3'-AMP [extracellular space] + H+ [extracellular space] <-> H+ [cytosol] + 3'-AMP [cytosol]

2. 3  CMP transport in via proton symport
   3'-cmp [extracellular space] + H+ [extracellular space] <-> H+ [cytosol] + 3'-cmp [cytosol]

3. Guanosine 3  phsophate transport inout via proton symport
   3'-GMP [extracellular space] + H+ [extracellular space] <-> H+ [cytosol] + 3'-GMP [cytosol]

4. 3  UMP transport in via proton symport
   3'-UMP [extracellular space] + H+ [extracellular space] <-> H+ [cytosol] + 3'-UMP [cytosol]

5. Calcium efflux  via ABC system, EC 3.6.3, 3.6.3.8
   ATP [cytosol] + Calcium [cytosol] + H2O [cytosol] -> ADP [cytosol] + H+ [cytosol] + Phosphate [cytosol] + Calcium [extracellular space]
   Genes: WP_038562146.1

6. Chloride transport via proton antiport (2:1) (periplasm)
   H+ [cytosol] + 2 Chloride [extracellular space] <-> 2 Chloride [cytosol] + H+ [extracellular space]

7. COAt
   Coenzyme A [extracellular space] <-> Coenzyme A [cytosol]

8. Copper transport via ABC system, EC 3.6.3.4
   ATP [cytosol] + H2O [cytosol] + Cu2+ [extracellular space] -> ADP [cytosol] + Cu2+ [cytosol] + H+ [cytosol] + Phosphate [cytosol]

9. D-alanine transport via proton symport
   D-Alanine [extracellular space] + H+ [extracellular space] <-> D-Alanine [cytosol] + H+ [cytosol]

10. Dodecanoate transport via proton symport
   Dodecanoate (n-C12:0) [periplasm] + H+ [periplasm] -> Dodecanoate (n-C12:0) [cytosol] + H+ [cytosol]

11. Dipeptide transport via ABC system  cgly
   ATP [cytosol] + H2O [cytosol] + Cys-Gly [extracellular space] -> ADP [cytosol] + Cys-Gly [cytosol] + H+ [cytosol] + Phosphate [cytosol]

12. Iron (II) transport via ABC system
   ATP [cytosol] + H2O [cytosol] + Fe2+ [extracellular space] -> ADP [cytosol] + Fe2+ [cytosol] + H+ [cytosol] + Phosphate [cytosol]

13. Folate transport via proton simport
   H+ [extracellular space] + Folate [extracellular space] <-> H+ [cytosol] + Folate [cytosol]

14. L-glutamine transport via ABC system, EC 3.6.3.21
   ATP [cytosol] + H2O [cytosol] + L-Glutamine [extracellular space] -> ADP [cytosol] + L-Glutamine [cytosol] + H+ [cytosol] + Phosphate [cytosol]

15. Glycerol 3 phosphate transport in via proton symport
   Glycerol 3-phosphate [extracellular space] + H+ [extracellular space] -> Glycerol 3-phosphate [cytosol] + H+ [cytosol]

16. Hexadecanoate transport via proton symport
   H+ [periplasm] + Hexadecanoate (n-C16:0) [periplasm] -> H+ [cytosol] + Hexadecanoate (n-C16:0) [cytosol]

17. Heme transport via ABC system, EC 3.6.3.41
   ATP [cytosol] + H2O [cytosol] + Protoheme [extracellular space] -> ADP [cytosol] + H+ [cytosol] + Protoheme [cytosol] + Phosphate [cytosol]

18. L histidine reversible transport via proton symport
   H+ [extracellular space] + L-Histidine [extracellular space] <-> H+ [cytosol] + L-Histidine [cytosol]

19. L isoleucine reversible transport via proton symport
   H+ [extracellular space] + L-Isoleucine [extracellular space] <-> H+ [cytosol] + L-Isoleucine [cytosol]

20. Isethionate transport via ABC system
   ATP [cytosol] + H2O [cytosol] + Isethionate [extracellular space] -> ADP [cytosol] + H+ [cytosol] + Phosphate [cytosol] + Isethionate [cytosol]

21. L-leucine transport via ABC system
   ATP [cytosol] + H2O [cytosol] + L-Leucine [extracellular space] -> ADP [cytosol] + H+ [cytosol] + L-Leucine [cytosol] + Phosphate [cytosol]

22. MAN1P transport inout via proton symport
   H+ [extracellular space] + D-Mannose 1-phosphate [extracellular space] <-> H+ [cytosol] + D-Mannose 1-phosphate [cytosol]

23. Magnesium transport in/out via permease (no H+)
   Magnesium [extracellular space] -> Magnesium [cytosol]
   Genes: WP_038561719.1

24. Manganese transport via ABC system, EC 3.6.3.35
   ATP [cytosol] + H2O [cytosol] + Mn2+ [extracellular space] -> ADP [cytosol] + H+ [cytosol] + Mn2+ [cytosol] + Phosphate [cytosol]

25. Octadecanoate transport via proton symport
   H+ [periplasm] + Octadecanoate (n-C18:0) [periplasm] -> H+ [cytosol] + Octadecanoate (n-C18:0) [cytosol]

26. Octadecenoate transport via proton symport
   H+ [periplasm] + Octadecenoate (n-C18:1) [periplasm] -> H+ [cytosol] + Octadecenoate (n-C18:1) [cytosol]

27. Ornithine transport in via proton symport
   H+ [extracellular space] + L Ornithine [extracellular space] -> H+ [cytosol] + L Ornithine [cytosol]

28. Pdima translocase
   Phthiocerol dimycocerosate A (Mtb) [cytosol] -> Phthiocerol dimycocerosate A (Mtb) [extracellular space]

29. Phosphoenolpyruvate transport in via proton symport
   H+ [extracellular space] + Phosphoenolpyruvate [extracellular space] <-> H+ [cytosol] + Phosphoenolpyruvate [cytosol]

30. D-fructose transport via PEP:Pyr PTS
   Phosphoenolpyruvate [cytosol] + D-Fructose [extracellular space] -> D-Fructose 1-phosphate [cytosol] + Pyruvate [cytosol]

31. Diphosphate transport in via ABC system
   ATP [cytosol] + H2O [cytosol] + Diphosphate [extracellular space] -> ADP [cytosol] + H+ [cytosol] + Phosphate [cytosol] + Diphosphate [cytosol]

32. Riboflavin transport in via proton symport
   H+ [extracellular space] + Riboflavin [extracellular space] -> H+ [cytosol] + Riboflavin [cytosol]

33. Nicotinamide riboside transport into periplasm
   N Ribosylnicotinamide C11H15N2O5 [extracellular space] -> N Ribosylnicotinamide C11H15N2O5 [periplasm]

34. Nicotinamide riboside transport
   N Ribosylnicotinamide C11H15N2O5 [periplasm] -> N Ribosylnicotinamide C11H15N2O5 [cytosol]

35. Sulfur diffusion
   Sulfur [extracellular space] <-> Sulfur [cytosol]
   Genes: none (spontaneous)

36. Sulfate transport via ABC system, EC 3.6.3.25
   ATP [cytosol] + H2O [cytosol] + Sulfate [extracellular space] -> ADP [cytosol] + H+ [cytosol] + Phosphate [cytosol] + Sulfate [cytosol]

37. Thymine transport inout via proton symport
   H+ [extracellular space] + Thymine [extracellular space] <-> H+ [cytosol] + Thymine [cytosol]

38. L threonine reversible transport via proton symport
   H+ [extracellular space] + L-Threonine [extracellular space] <-> H+ [cytosol] + L-Threonine [cytosol]

39. Tetradecanoate transport via proton symport
   H+ [periplasm] + Tetradecanoate (n-C14:0) [periplasm] -> H+ [cytosol] + Tetradecanoate (n-C14:0) [cytosol]

40. L-valine transport via ABC system
   ATP [cytosol] + H2O [cytosol] + L-Valine [extracellular space] -> ADP [cytosol] + H+ [cytosol] + Phosphate [cytosol] + L-Valine [cytosol]

41. Zinc transport via ABC system, EC 3.6.3.5
   ATP [cytosol] + H2O [cytosol] + Zinc [extracellular space] -> ADP [cytosol] + H+ [cytosol] + Phosphate [cytosol] + Zinc [cytosol]

42. Cobalt transport via ABC system
   ATP [cytosol] + H2O [cytosol] + Co2+ [extracellular space] -> ADP [cytosol] + Co2+ [cytosol] + H+ [cytosol] + Phosphate [cytosol]
   Genes: WP_038561497.1 and WP_038561500.1 and WP_038561503.1

43. Cobalt (Co+2) transport via diffusion (extracellular to cytoplasm)
   Co2+ [cytosol] <-> Co2+ [extracellular space]

Genes: WP_038562146.1, WP_038561497.1, WP_038561500.1, WP_038561503.1, WP_038561719.1